Biosynthesis of cofactors - Kaistia sp. 32K (part 2 of 2)
KEGG pathway kai01240
Organism: Kaistia sp. 32K (Prokaryotes > Bacteria > Alphaproteobacteria > Kaistia)
The steps and any description are KEGG's general ones. This genome's genes are matched to them by orthology.

[Pimeloyl-ACP biosynthesis, BioC-BioH pathway, malonyl-ACP => pimeloyl-ACP (module M00572, partly present)]
8) 3-Hydroxypimeloyl-[acp] methyl ester => Enoylpimeloyl-[acp] methyl ester. 3-Hydroxypimeloyl-[acp] methyl ester <=> Enoylpimeloyl-[acp] methyl ester + H2O (R10121, EC 4.2.1.59). Catalysed by 3-hydroxyacyl-[acyl-carrier-protein] dehydratase: fabZ, K32_45850.
9) Enoylpimeloyl-[acp] methyl ester => Pimeloyl-[acyl-carrier protein] methyl ester. Enoylpimeloyl-[acp] methyl ester + NADPH + H+ <=> Pimeloyl-[acyl-carrier protein] methyl ester + NADP+ (R10122, EC 1.3.1.10). Catalysed by enoyl-[acyl-carrier protein] reductase I: K32_11460, K32_46220.
10) Pimeloyl-[acyl-carrier protein] methyl ester => Pimeloyl-[acyl-carrier protein]. Reaction R09725. No gene is listed for this step.

[Siroheme biosynthesis, glutamyl-tRNA => siroheme (module M00846, partly present)]
1) L-Glutamyl-tRNA(Glu) => (S)-4-Amino-5-oxopentanoate. Reaction R04109. No gene is listed for this step.
2) (S)-4-Amino-5-oxopentanoate => 5-Aminolevulinate. Reaction R02272 (hemL, K32_01920), as in step 3 of module M00121.
3) 5-Aminolevulinate => Porphobilinogen. Reaction R00036 (hemB), as in step 4 of module M00121.
4) Porphobilinogen => Hydroxymethylbilane. Reaction R00084 (hemC), as in step 5 of module M00121.
5) Hydroxymethylbilane => Uroporphyrinogen III. Reaction R03165 (K32_43130), as in step 6 of module M00121.
6) Uroporphyrinogen III => Precorrin 2. 2 S-Adenosyl-L-methionine + Uroporphyrinogen III <=> 2 S-Adenosyl-L-homocysteine + Precorrin 2 (R03194, EC 2.1.1.107). Catalysed by uroporphyrin-III C-methyltransferase / precorrin-2 dehydrogenase / sirohydrochlorin ferrochelatase: K32_04330, cysG (K32_10080).
7) Precorrin 2 => Sirohydrochlorin. Precorrin 2 + NAD+ <=> Sirohydrochlorin + NADH + H+ (R03947, EC 1.3.1.76). Catalysed by uroporphyrin-III C-methyltransferase / precorrin-2 dehydrogenase / sirohydrochlorin ferrochelatase: K32_04330, cysG.
8) Sirohydrochlorin => Siroheme. Siroheme + 2 H+ <=> Fe2+ + Sirohydrochlorin (R02864, EC 4.99.1.4). Catalysed by uroporphyrin-III C-methyltransferase / precorrin-2 dehydrogenase / sirohydrochlorin ferrochelatase: K32_04330, cysG.

[De novo pyrimidine biosynthesis, glutamine (+ PRPP) => UMP (module M00051, partly present)]
1) L-Glutamine => Carbamoyl phosphate. 2 ATP + L-Glutamine + HCO3- + H2O <=> 2 ADP + Orthophosphate + L-Glutamate + Carbamoyl phosphate (R00575, EC 6.3.5.5). Catalysed by carbamoyl-phosphate synthase large subunit: K32_25280, carB (K32_31870); carbamoyl-phosphate synthase small subunit: carA (K32_31760).
2) Carbamoyl phosphate => N-Carbamoyl-L-aspartate. Carbamoyl phosphate + L-Aspartate <=> Orthophosphate + N-Carbamoyl-L-aspartate (R01397, EC 2.1.3.2). Catalysed by aspartate carbamoyltransferase catalytic subunit: pyrB (K32_35090).
3) N-Carbamoyl-L-aspartate => (S)-Dihydroorotate. (S)-Dihydroorotate + H2O <=> N-Carbamoyl-L-aspartate (R01993, EC 3.5.2.3). Catalysed by dihydroorotase: K32_12560, pyrC_1 (K32_26220), pyrC_2 (K32_35080).
4) (S)-Dihydroorotate => Orotate. (S)-Dihydroorotate + Quinone <=> Orotate + Hydroquinone (R01868, EC 1.3.5.2). Catalysed by dihydroorotate dehydrogenase: pyrD (K32_02950).
5) Orotate + 5-Phospho-alpha-D-ribose 1-diphosphate => Orotidine 5'-phosphate. Orotidine 5'-phosphate + Diphosphate <=> Orotate + 5-Phospho-alpha-D-ribose 1-diphosphate (R01870, EC 2.4.2.10). Catalysed by orotate phosphoribosyltransferase: pyrE (K32_17630).
6) Orotidine 5'-phosphate => UMP. Orotidine 5'-phosphate <=> UMP + CO2 (R00965, EC 4.1.1.23). Catalysed by orotidine-5'-phosphate decarboxylase: pyrF (K32_44690).

[Ubiquinone biosynthesis, prokaryotes, chorismate (+ polyprenyl-PP) => ubiquinol (module M00117, partly present)]
1) Chorismate <=> 4-Hydroxybenzoate. Reaction R01302. No gene is listed for this step.
2) 4-Hydroxybenzoate + all-trans-Polyprenyl diphosphate => 4-Hydroxy-3-polyprenylbenzoate. all-trans-Polyprenyl diphosphate + 4-Hydroxybenzoate <=> 4-Hydroxy-3-polyprenylbenzoate + Diphosphate (R05000, EC 2.5.1.39). Catalysed by 4-hydroxybenzoate polyprenyltransferase: ubiA (K32_11400).
3) 4-Hydroxy-3-polyprenylbenzoate => 2-Polyprenylphenol. Reaction R04985. No gene is listed for this step.
4) 2-Polyprenylphenol => 2-Polyprenyl-6-hydroxyphenol. Reaction R08768. No gene is listed for this step.
5) 2-Polyprenyl-6-hydroxyphenol => 2-Polyprenyl-6-methoxyphenol. 2-Polyprenyl-6-hydroxyphenol + S-Adenosyl-L-methionine <=> 2-Polyprenyl-6-methoxyphenol + S-Adenosyl-L-homocysteine (R08769, EC 2.1.1.222). Catalysed by 2-polyprenyl-6-hydroxyphenyl methylase / 3-demethylubiquinone-9 3-methyltransferase: ubiG (K32_37250).
6) 2-Polyprenyl-6-methoxyphenol => 2-Methoxy-6-all-trans-polyprenyl-1,4-benzoquinol. 2-Polyprenyl-6-methoxyphenol + Oxygen <=> 2-Methoxy-6-all-trans-polyprenyl-1,4-benzoquinol + H2O (R12658, EC 1.14.13.-). Catalysed by 2-octaprenyl-6-methoxyphenol hydroxylase: K32_21890, K32_43810.
7) 2-Methoxy-6-all-trans-polyprenyl-1,4-benzoquinol => 5-Methoxy-2-methyl-3-(all-trans-polyprenyl)benzene-1,4-diol. S-Adenosyl-L-methionine + 2-Methoxy-6-all-trans-polyprenyl-1,4-benzoquinol <=> S-Adenosyl-L-homocysteine + 5-Methoxy-2-methyl-3-(all-trans-polyprenyl)benzene-1,4-diol (R09737, EC 2.1.1.201). Catalysed by demethylmenaquinone methyltransferase / 2-methoxy-6-polyprenyl-1,4-benzoquinol methylase: ubiE (K32_46500).
8) 5-Methoxy-2-methyl-3-(all-trans-polyprenyl)benzene-1,4-diol => 3-Demethylubiquinol. Reaction R12067. No gene is listed for this step.
9) 3-Demethylubiquinol => Ubiquinol. S-Adenosyl-L-methionine + 3-Demethylubiquinol <=> S-Adenosyl-L-homocysteine + Ubiquinol (R12657, EC 2.1.1.64). Catalysed by 2-polyprenyl-6-hydroxyphenyl methylase / 3-demethylubiquinone-9 3-methyltransferase: ubiG.

[Pyridoxal phosphate biosynthesis, erythrose-4P => pyridoxal-P (module M00124, partly present)]
1) D-Erythrose 4-phosphate <=> 4-Phospho-D-erythronate. Reaction R01825. No gene is listed for this step.
2) 4-Phospho-D-erythronate <=> 2-Oxo-3-hydroxy-4-phosphobutanoate. Reaction R04210. No gene is listed for this step.
3) 2-Oxo-3-hydroxy-4-phosphobutanoate <=> O-Phospho-4-hydroxy-L-threonine. O-Phospho-4-hydroxy-L-threonine + 2-Oxoglutarate <=> 2-Oxo-3-hydroxy-4-phosphobutanoate + L-Glutamate (R05085, EC 2.6.1.52). Catalysed by phosphoserine aminotransferase: K32_35430.
4) O-Phospho-4-hydroxy-L-threonine => 2-Amino-3-oxo-4-phosphonooxybutyrate. O-Phospho-4-hydroxy-L-threonine + NAD+ <=> 2-Amino-3-oxo-4-phosphonooxybutyrate + NADH + H+ (R05681, EC 1.1.1.262). Catalysed by 4-hydroxythreonine-4-phosphate dehydrogenase: pdxA (K32_15510).
5) 2-Amino-3-oxo-4-phosphonooxybutyrate => 3-Amino-2-oxopropyl phosphate. 2-Amino-3-oxo-4-phosphonooxybutyrate <=> 3-Amino-2-oxopropyl phosphate + CO2 (R07406, EC 1.1.1.262). Catalysed by 4-hydroxythreonine-4-phosphate dehydrogenase: pdxA.
6) 3-Amino-2-oxopropyl phosphate => Pyridoxine phosphate. 3-Amino-2-oxopropyl phosphate + 1-Deoxy-D-xylulose 5-phosphate <=> Pyridoxine phosphate + Orthophosphate + 2 H2O (R05838, EC 2.6.99.2). Catalysed by pyridoxine 5-phosphate synthase: pdxJ (K32_17650).
7) Pyridoxine phosphate => Pyridoxal phosphate. Pyridoxine phosphate + Oxygen <=> Hydrogen peroxide + Pyridoxal phosphate (R00278, EC 1.4.3.5). Catalysed by pyridoxamine 5'-phosphate oxidase: pdxH (K32_11790).

[F420 biosynthesis, archaea (module M00378, partly present)]
1) 5-Amino-6-(1-D-ribitylamino)uracil => 5-Amino-5-(4-hydroxybenzyl)-6-(D-ribitylimino)-5,6-dihydrouracil. Reaction R12161. No gene is listed for this step.
2) 5-Amino-5-(4-hydroxybenzyl)-6-(D-ribitylimino)-5,6-dihydrouracil => 7,8-Didemethyl-8-hydroxy-5-deazariboflavin. Reaction R12162. No gene is listed for this step.
3) New starting compound: (2S)-2-Phospholactate => (2S)-Lactyl-2-diphospho-5'-guanosine. (2S)-2-Phospholactate + GTP <=> (2S)-Lactyl-2-diphospho-5'-guanosine + Diphosphate (R09397, EC 2.7.7.68). Catalysed by 2-phospho-L-lactate/phosphoenolpyruvate guanylyltransferase: cofC (K32_16300).
4) (2S)-Lactyl-2-diphospho-5'-guanosine + 7,8-Didemethyl-8-hydroxy-5-deazariboflavin => Coenzyme F420-0. 7,8-Didemethyl-8-hydroxy-5-deazariboflavin + (2S)-Lactyl-2-diphospho-5'-guanosine <=> Coenzyme F420-0 + GMP (R09398, EC 2.7.8.28). Catalysed by LPPG:FO 2-phospho-L-lactate transferase: K32_16290.
5) Coenzyme F420-0 => Coenzyme F420-1. Coenzyme F420-0 + GTP + L-Glutamate <=> Coenzyme F420-1 + GDP + Orthophosphate (R09399, EC 6.3.2.31). Catalysed by coenzyme F420-0:L-glutamate ligase / coenzyme F420-1:gamma-L-glutamate ligase: K32_16280.
6) Coenzyme F420-1 => Coenzyme F420. Coenzyme F420-1 + GTP + L-Glutamate <=> Coenzyme F420 + GDP + Orthophosphate (R09400, EC 6.3.2.34). Catalysed by coenzyme F420-0:L-glutamate ligase / coenzyme F420-1:gamma-L-glutamate ligase: K32_16280.

[C1-unit interconversion, prokaryotes (module M00140, partly present)]
1) Tetrahydrofolate => 5,10-Methylenetetrahydrofolate. 5,10-Methylenetetrahydrofolate + Glycine + H2O <=> Tetrahydrofolate + L-Serine (R00945, EC 2.1.2.1). Catalysed by glycine hydroxymethyltransferase: glyA (K32_19680).
2) 5,10-Methylenetetrahydrofolate <=> 5,10-Methenyltetrahydrofolate. 5,10-Methylenetetrahydrofolate + NADP+ <=> 5,10-Methenyltetrahydrofolate + NADPH (R01220, EC 1.5.1.5). Catalysed by methylenetetrahydrofolate dehydrogenase (NADP+) / methenyltetrahydrofolate cyclohydrolase: folD (K32_27910).
3) 5,10-Methenyltetrahydrofolate <=> 10-Formyltetrahydrofolate. 5,10-Methenyltetrahydrofolate + H2O <=> 10-Formyltetrahydrofolate + H+ (R01655, EC 3.5.4.9). Catalysed by methylenetetrahydrofolate dehydrogenase (NADP+) / methenyltetrahydrofolate cyclohydrolase: folD.
4) 10-Formyltetrahydrofolate => Tetrahydrofolate. Reaction R00943. No gene is listed for this step.

[Pantothenate biosynthesis, valine/L-aspartate => pantothenate (module M00119, partly present)]
1) L-Valine <=> 3-Methyl-2-oxobutanoic acid. L-Valine + 2-Oxoglutarate <=> 3-Methyl-2-oxobutanoic acid + L-Glutamate (R01214, EC 2.6.1.42). Catalysed by branched-chain amino acid aminotransferase: K32_32650.
2) 3-Methyl-2-oxobutanoic acid => 2-Dehydropantoate. 5,10-Methylenetetrahydrofolate + 3-Methyl-2-oxobutanoic acid + H2O <=> Tetrahydrofolate + 2-Dehydropantoate (R01226, EC 2.1.2.11). Catalysed by 3-methyl-2-oxobutanoate hydroxymethyltransferase: panB3 (K32_15160).
3) 2-Dehydropantoate => (R)-Pantoate. Reaction R02472. No gene is listed for this step.
4) New starting compound: L-Aspartate => beta-Alanine. Reaction R00489. No gene is listed for this step.
5) (R)-Pantoate + beta-Alanine => Pantothenate. ATP + (R)-Pantoate + beta-Alanine <=> AMP + Diphosphate + Pantothenate (R02473, EC 6.3.2.1). Catalysed by pantoate--beta-alanine ligase: panC2 (K32_26910).

[Thiamine biosynthesis, archaea, AIR (+ NAD+) => TMP/TPP (module M00896, partly present)]
1) Glycine + NAD+ => ADP-5-ethyl-4-methylthiazole-2-carboxylate. Reaction R12026. No gene is listed for this step.
2) ADP-5-ethyl-4-methylthiazole-2-carboxylate => 2-(2-Carboxy-4-methylthiazol-5-yl)ethyl phosphate. Reaction R10711. No gene is listed for this step.
3) New starting compound: Aminoimidazole ribotide => 4-Amino-2-methyl-5-(phosphooxymethyl)pyrimidine. Reaction R03472. No gene is listed for this step.
4) 4-Amino-2-methyl-5-(phosphooxymethyl)pyrimidine => 4-Amino-5-hydroxymethyl-2-methylpyrimidine diphosphate. ATP + 4-Amino-2-methyl-5-(phosphooxymethyl)pyrimidine <=> ADP + 4-Amino-5-hydroxymethyl-2-methylpyrimidine diphosphate (R04509, EC 2.7.4.7). Catalysed by hydroxymethylpyrimidine/phosphomethylpyrimidine kinase: thiD (K32_17320).
5) 4-Amino-5-hydroxymethyl-2-methylpyrimidine diphosphate + 2-(2-Carboxy-4-methylthiazol-5-yl)ethyl phosphate => Thiamin monophosphate. 4-Amino-5-hydroxymethyl-2-methylpyrimidine diphosphate + 2-(2-Carboxy-4-methylthiazol-5-yl)ethyl phosphate <=> Thiamin monophosphate + Diphosphate + CO2 (R10712, EC 2.5.1.3). Catalysed by thiamine-phosphate pyrophosphorylase: K32_10880, thiE (K32_35620).
6) Thiamin monophosphate => Thiamin diphosphate. ATP + Thiamin monophosphate <=> ADP + Thiamin diphosphate (R00617, EC 2.7.4.16). Catalysed by thiamine-monophosphate kinase: thiL (K32_19740).

[Further reactions]
  Hydrogenobyrinate a,c diamide => Cob(II)yrinate a,c diamide. Hydrogenobyrinate a,c diamide + Cobalt ion + ATP + H2O <=> Cob(II)yrinate a,c diamide + Orthophosphate + ADP + H+ (R05227, EC 6.6.1.2). Catalysed by cobaltochelatase CobN: cobN (K32_20510); cobaltochelatase CobS: K32_37460; cobaltochelatase CobT: K32_37470.
  Demethylmenaquinol => Menaquinol. Demethylmenaquinol + S-Adenosyl-L-methionine <=> Menaquinol + S-Adenosyl-L-homocysteine (R09736, EC 2.1.1.163). Catalysed by demethylmenaquinone methyltransferase / 2-methoxy-6-polyprenyl-1,4-benzoquinol methylase: ubiE.
  Coproporphyrin III => Fe-coproporphyrin III. Fe-coproporphyrin III + 2 H+ <=> Coproporphyrin III + Fe2+ (R11329, EC 4.99.1.9). Catalysed by protoporphyrin/coproporphyrin ferrochelatase: hemH.
  D-Fructose 6-phosphate => D-Mannose 6-phosphate. D-Mannose 6-phosphate <=> D-Fructose 6-phosphate (R00772, EC 5.3.1.8). Catalysed by mannose-6-phosphate isomerase: K32_34090.
  Glycine => 5-Aminolevulinate. Succinyl-CoA + Glycine <=> 5-Aminolevulinate + CoA + CO2 (R00830, EC 2.3.1.37). Catalysed by 5-aminolevulinate synthase: K32_02660.
  D-Glucose 1-phosphate => UDP-glucose. UTP + D-Glucose 1-phosphate <=> Diphosphate + UDP-glucose (R00289, EC 2.7.7.9). Catalysed by UTP--glucose-1-phosphate uridylyltransferase: K32_36400.
  UDP-glucose => UDP-glucuronate. UDP-glucose + H2O + 2 NAD+ <=> UDP-glucuronate + 2 NADH + 2 H+ (R00286, EC 1.1.1.22). Catalysed by UDPglucose 6-dehydrogenase: rkpK (K32_18470).
  L-Gulonate => L-Gulono-1,4-lactone. L-Gulono-1,4-lactone + H2O <=> L-Gulonate (R02933, EC 3.1.1.17). Catalysed by gluconolactonase: K32_12690.
  Thiamin monophosphate => Thiamine. Thiamin monophosphate + H2O <=> Thiamine + Orthophosphate (R02135, EC 3.1.3.1). Catalysed by alkaline phosphatase: K32_15350.
  3-Aminopropanal => beta-Alanine. 3-Aminopropanal + NAD+ + H2O <=> beta-Alanine + NADH + H+ (R00904, EC 1.2.1.3). Catalysed by aldehyde dehydrogenase (NAD+): K32_25920, K32_46860, K32_49810.
  8-Amino-7-(carboxyamino)nonanoate => Dethiobiotin. 8-Amino-7-(carboxyamino)nonanoate + ATP <=> Dethiobiotin + ADP + Orthophosphate (R12934, EC 6.3.3.3). Catalysed by dethiobiotin synthetase: bioD.
  Chorismate => 4-Amino-4-deoxychorismate. Chorismate + L-Glutamine <=> 4-Amino-4-deoxychorismate + L-Glutamate (R01716, EC 2.6.1.85). Catalysed by para-aminobenzoate synthetase / 4-amino-4-deoxychorismate lyase: K32_21270.
  4-Amino-4-deoxychorismate => 4-Aminobenzoate. 4-Amino-4-deoxychorismate <=> 4-Aminobenzoate + Pyruvate (R05553, EC 4.1.3.38). Catalysed by para-aminobenzoate synthetase / 4-amino-4-deoxychorismate lyase: K32_21270.
  Phylloquinone => Phylloquinol. Phylloquinone + NADH + H+ <=> Phylloquinol + NAD+ (R03816, EC 1.6.5.2). Catalysed by NAD(P)H dehydrogenase (quinone): K32_12680.
  Heme => Heme O. Heme + H2O + trans,trans-Farnesyl diphosphate <=> Heme O + Diphosphate (R07411, EC 2.5.1.141). Catalysed by heme o synthase: ctaB (K32_11870).
  Heme O => Heme A. Heme O + H2O + 2 Acceptor <=> Heme A + 2 Reduced acceptor (R07412, EC 1.17.99.9). Catalysed by heme a synthase: ctaA (K32_20040).
  GTP => 7,8-Dihydroneopterin 3'-triphosphate. GTP + H2O <=> 7,8-Dihydroneopterin 3'-triphosphate + Formate (R00424, EC 3.5.4.16). Catalysed by GTP cyclohydrolase IA: folE.
  4-Methyl-5-(2-phosphooxyethyl)thiazole + 4-Amino-5-hydroxymethyl-2-methylpyrimidine diphosphate => Thiamin monophosphate. 4-Amino-5-hydroxymethyl-2-methylpyrimidine diphosphate + 4-Methyl-5-(2-phosphooxyethyl)thiazole <=> Diphosphate + Thiamin monophosphate (R03223, EC 2.5.1.3). Catalysed by thiamine-phosphate pyrophosphorylase: K32_10880, thiE.
  Menaquinone => Menaquinol. Menaquinone + H+ + NADH <=> Menaquinol + NAD+ (R02964, EC 1.6.5.2). Catalysed by NAD(P)H dehydrogenase (quinone): K32_12680.
  NAD+ => NADP+. ATP + NAD+ <=> ADP + NADP+ (R00104, EC 2.7.1.23). Catalysed by NAD+ kinase: nadK (K32_27940).
  Dihydrofolate <=> Folate. Dihydrofolate + NAD+ <=> Folate + NADH + H+ (R02235, EC 1.5.1.3). Catalysed by dihydrofolate reductase: folA.
  Folate => Tetrahydrofolate. Tetrahydrofolate + 2 NAD+ <=> Folate + 2 NADH + 2 H+ (R00937, EC 1.5.1.3). Catalysed by dihydrofolate reductase: folA.
  Tetrahydrofolate <=> THF-L-glutamate. ATP + Tetrahydrofolate + L-Glutamate <=> ADP + Orthophosphate + THF-L-glutamate (R00942, EC 6.3.2.17). Catalysed by dihydrofolate synthase / folylpolyglutamate synthase: folC.
  Folate => Tetrahydrofolate. Tetrahydrofolate + 2 NADP+ <=> Folate + 2 NADPH + 2 H+ (R00940, EC 1.5.1.3). Catalysed by dihydrofolate reductase: folA.
  Dihydrofolate <=> Folate. Dihydrofolate + NADP+ <=> Folate + NADPH + H+ (R02236, EC 1.5.1.3). Catalysed by dihydrofolate reductase: folA.
  UDP-glucuronate <=> UDP-D-galacturonate (R01385, EC 5.1.3.6). Catalysed by UDP-glucuronate 4-epimerase: uge (K32_45930).
  Thiamine => 5-(2-Hydroxyethyl)-4-methylthiazole + 4-Amino-5-hydroxymethyl-2-methylpyrimidine. Thiamine + H2O <=> 4-Amino-5-hydroxymethyl-2-methylpyrimidine + 5-(2-Hydroxyethyl)-4-methylthiazole + H+ (R02133, EC 3.5.99.2). Catalysed by thiaminase (transcriptional activator TenA): K32_17100.
  4-Amino-5-hydroxymethyl-2-methylpyrimidine => 4-Amino-2-methyl-5-(phosphooxymethyl)pyrimidine. ATP + 4-Amino-5-hydroxymethyl-2-methylpyrimidine <=> ADP + 4-Amino-2-methyl-5-(phosphooxymethyl)pyrimidine (R03471, EC 2.7.1.49). Catalysed by hydroxymethylpyrimidine/phosphomethylpyrimidine kinase: thiD.
  5-(2-Hydroxyethyl)-4-methylthiazole => 4-Methyl-5-(2-phosphooxyethyl)thiazole. ATP + 5-(2-Hydroxyethyl)-4-methylthiazole <=> ADP + 4-Methyl-5-(2-phosphooxyethyl)thiazole (R04448, EC 2.7.1.50). Catalysed by hydroxyethylthiazole kinase: thiM_1 (K32_08030), thiM_2 (K32_10870).
  Enzyme N6-(dihydrolipoyl)lysine <=> Enzyme N6-(lipoyl)lysine. Enzyme N6-(dihydrolipoyl)lysine + NAD+ <=> Enzyme N6-(lipoyl)lysine + NADH + H+ (R07618, EC 1.8.1.4). Catalysed by dihydrolipoyl dehydrogenase: K32_20710, K32_42610.
  Pyridoxal <=> Pyridoxal phosphate. ATP + Pyridoxal <=> ADP + Pyridoxal phosphate (R00174, EC 2.7.1.35). Catalysed by pyridoxine kinase: K32_39890.
  L-Methionine => S-Adenosyl-L-methionine. Orthophosphate + Diphosphate + S-Adenosyl-L-methionine <=> ATP + L-Methionine + H2O (R00177, EC 2.5.1.6). Catalysed by S-adenosylmethionine synthetase: metK (K32_44930).
  Nicotinamide => Nicotinate. Nicotinamide + H2O <=> Nicotinate + Ammonia (R01268, EC 3.5.1.19). Catalysed by nicotinamidase/pyrazinamidase: K32_44740.
  Nicotinate => Nicotinate D-ribonucleotide. Nicotinate D-ribonucleotide + Diphosphate + ADP + Orthophosphate <=> Nicotinate + 5-Phospho-alpha-D-ribose 1-diphosphate + ATP + H2O + H+ (R01724, EC 6.3.4.21). Catalysed by nicotinate phosphoribosyltransferase: pncB (K32_43420).
  Cob(I)alamin => Cobamide coenzyme. ATP + Cob(I)alamin <=> Triphosphate + Cobamide coenzyme (R01492, EC 2.5.1.17). Catalysed by cob(I)alamin adenosyltransferase: K32_39420; cob(I)alamin adenosyltransferase: cobO.
  Pyridoxine <=> Pyridoxine phosphate. ATP + Pyridoxine <=> ADP + Pyridoxine phosphate (R01909, EC 2.7.1.35). Catalysed by pyridoxine kinase: K32_39890.
  L-Cysteine => [Enzyme]-S-sulfanylcysteine. [Enzyme]-cysteine + L-Cysteine <=> [Enzyme]-S-sulfanylcysteine + L-Alanine (R07460, EC 2.8.1.7). Catalysed by cysteine desulfurase: nifS (K32_17020).
  7,8-Dihydrobiopterin => Tetrahydrobiopterin. Tetrahydrobiopterin + NADP+ <=> 7,8-Dihydrobiopterin + NADPH + H+ (R11765, EC 1.5.1.3). Catalysed by dihydrofolate reductase: folA.
  THF-polyglutamate <=> THF-polyglutamate. ATP + THF-polyglutamate(n) + L-Glutamate <=> ADP + Orthophosphate + THF-polyglutamate(n+1) (R04241, EC 6.3.2.17). Catalysed by dihydrofolate synthase / folylpolyglutamate synthase: folC.

[Modules complete in this genome]
  Tetrahydrofolate biosynthesis, GTP => THF (M00126)
  Adenine ribonucleotide biosynthesis, IMP => ADP,ATP (M00049)
  Pyrimidine ribonucleotide biosynthesis, UMP => UDP/UTP,CDP/CTP (M00052)
  NAD biosynthesis, aspartate => quinolinate => NAD (M00115)
  Glutathione biosynthesis, glutamate => glutathione (M00118)
  Coenzyme A biosynthesis, pantothenate => CoA (M00120)
  Biotin biosynthesis, pimeloyl-ACP/CoA => biotin (M00123)
  Lipoic acid biosynthesis, plants and bacteria, octanoyl-ACP => dihydrolipoyl-E2/H (M00881)
  Molybdenum cofactor biosynthesis, GTP => molybdenum cofactor (M00880)
